One subsystem of ecModel_batch (SysBioChalmers/EnzymeConstrained_humanModels), a genome-scale metabolic model of Homo sapiens: 316 reactions and 60 genes (part 2 of 2).

160. (reversible) (No4)
   1.0522e-06 prot_Q9Y5B8 [extracellular] + pmet_HMR_4006_REV [cytosol] -> ADP [cytosol] + UTP [cytosol]
   Genes: NME7

161. (reversible) (No5)
   1.0522e-06 prot_O75414 [extracellular] + pmet_HMR_4006_REV [cytosol] -> ADP [cytosol] + UTP [cytosol]
   Genes: NME6

162. (reversible) (No6)
   1.0522e-06 prot_P15531 [extracellular] + pmet_HMR_4006_REV [cytosol] -> ADP [cytosol] + UTP [cytosol]
   Genes: NME1

163. (reversible) (No7)
   1.0522e-06 prot_P22392 [extracellular] + pmet_HMR_4006_REV [cytosol] -> ADP [cytosol] + UTP [cytosol]
   Genes: NME2

164. HMR_8072
   2-deoxy-D-ribose-1-phosphate + H2O -> deoxyribose + Pi  (cytosol)

165. (arm)
   ADP + CTP -> pmet_HMR_4030  (mitochondria)
   Genes: NME1-NME2 or NME3 or NME4 or NME5 or NME7 or NME6 or NME1 or NME2

166. (No1)
   1.213e-06 prot_Q13232 [extracellular] + pmet_HMR_4030 [mitochondria] -> ATP [mitochondria] + CDP [mitochondria]
   Genes: NME3

167. (reversible) (arm)
   ATP + CDP -> pmet_HMR_4030_REV  (mitochondria)
   Genes: NME1-NME2 or NME3 or NME4 or NME5 or NME7 or NME6 or NME1 or NME2

168. (reversible) (No1)
   1.0522e-06 prot_Q13232 [extracellular] + pmet_HMR_4030_REV [mitochondria] -> ADP [mitochondria] + CTP [mitochondria]
   Genes: NME3

169. (reversible) (No2)
   1.0522e-06 prot_O00746 [extracellular] + pmet_HMR_4030_REV [mitochondria] -> ADP [mitochondria] + CTP [mitochondria]
   Genes: NME4

170. (reversible) (No3)
   1.0522e-06 prot_P56597 [extracellular] + pmet_HMR_4030_REV [mitochondria] -> ADP [mitochondria] + CTP [mitochondria]
   Genes: NME5

171. (reversible) (No4)
   1.0522e-06 prot_Q9Y5B8 [extracellular] + pmet_HMR_4030_REV [mitochondria] -> ADP [mitochondria] + CTP [mitochondria]
   Genes: NME7

172. (reversible) (No5)
   1.0522e-06 prot_O75414 [extracellular] + pmet_HMR_4030_REV [mitochondria] -> ADP [mitochondria] + CTP [mitochondria]
   Genes: NME6

173. (reversible) (No6)
   1.0522e-06 prot_P15531 [extracellular] + pmet_HMR_4030_REV [mitochondria] -> ADP [mitochondria] + CTP [mitochondria]
   Genes: NME1

174. (reversible) (No7)
   1.0522e-06 prot_P22392 [extracellular] + pmet_HMR_4030_REV [mitochondria] -> ADP [mitochondria] + CTP [mitochondria]
   Genes: NME2

175. (No2)
   1.213e-06 prot_O00746 [extracellular] + pmet_HMR_4030 [mitochondria] -> ATP [mitochondria] + CDP [mitochondria]
   Genes: NME4

176. (No3)
   1.213e-06 prot_P56597 [extracellular] + pmet_HMR_4030 [mitochondria] -> ATP [mitochondria] + CDP [mitochondria]
   Genes: NME5

177. (No4)
   1.213e-06 prot_Q9Y5B8 [extracellular] + pmet_HMR_4030 [mitochondria] -> ATP [mitochondria] + CDP [mitochondria]
   Genes: NME7

178. (No5)
   1.213e-06 prot_O75414 [extracellular] + pmet_HMR_4030 [mitochondria] -> ATP [mitochondria] + CDP [mitochondria]
   Genes: NME6

179. (No6)
   1.213e-06 prot_P15531 [extracellular] + pmet_HMR_4030 [mitochondria] -> ATP [mitochondria] + CDP [mitochondria]
   Genes: NME1

180. (No7)
   1.213e-06 prot_P22392 [extracellular] + pmet_HMR_4030 [mitochondria] -> ATP [mitochondria] + CDP [mitochondria]
   Genes: NME2

181. (arm)
   ADP + dCTP -> pmet_HMR_4670  (cytosol)
   Genes: NME1-NME2 or NME3 or NME4 or NME5 or NME7 or NME6 or NME1 or NME2

182. (No1)
   1.9841e-07 prot_Q13232 [extracellular] + pmet_HMR_4670 [cytosol] -> ATP [cytosol] + dCDP [cytosol]
   Genes: NME3

183. (No1)
   ADP [cytosol] + dCDP [cytosol] + 1.4775e-06 prot_P30085 [extracellular] -> ATP [cytosol] + dCMP [cytosol]
   Genes: CMPK1

184. (arm)
   dCMP + H2O -> pmet_HMR_4510  (cytosol)
   Genes: NT5C2 or NT5C3A or NT5C or NT5E or NT5C3B or RBAK or NT5M

185. (No1)
   9.6117e-07 prot_P49902 [extracellular] + pmet_HMR_4510 [cytosol] -> deoxycytidine [cytosol] + Pi [cytosol]
   Genes: NT5C2

186. (No1)
   ATP [cytosol] + deoxycytidine [cytosol] + 0.00069444 prot_P27707 [extracellular] -> ADP [cytosol] + dCMP [cytosol] + H+ [cytosol]
   Genes: DCK

187. (reversible) (No1)
   ATP [cytosol] + dCMP [cytosol] + 3.8052e-06 prot_P30085 [extracellular] -> ADP [cytosol] + dCDP [cytosol]
   Genes: CMPK1

188. (reversible) (arm)
   ATP + dCDP -> pmet_HMR_4670_REV  (cytosol)
   Genes: NME1-NME2 or NME3 or NME4 or NME5 or NME7 or NME6 or NME1 or NME2

189. (reversible) (No1)
   1.0522e-06 prot_Q13232 [extracellular] + pmet_HMR_4670_REV [cytosol] -> ADP [cytosol] + dCTP [cytosol]
   Genes: NME3

190. (reversible) (No2)
   1.0522e-06 prot_O00746 [extracellular] + pmet_HMR_4670_REV [cytosol] -> ADP [cytosol] + dCTP [cytosol]
   Genes: NME4

191. (reversible) (No3)
   1.0522e-06 prot_P56597 [extracellular] + pmet_HMR_4670_REV [cytosol] -> ADP [cytosol] + dCTP [cytosol]
   Genes: NME5

192. (reversible) (No4)
   1.0522e-06 prot_Q9Y5B8 [extracellular] + pmet_HMR_4670_REV [cytosol] -> ADP [cytosol] + dCTP [cytosol]
   Genes: NME7

193. (reversible) (No5)
   1.0522e-06 prot_O75414 [extracellular] + pmet_HMR_4670_REV [cytosol] -> ADP [cytosol] + dCTP [cytosol]
   Genes: NME6

194. (reversible) (No6)
   1.0522e-06 prot_P15531 [extracellular] + pmet_HMR_4670_REV [cytosol] -> ADP [cytosol] + dCTP [cytosol]
   Genes: NME1

195. (reversible) (No7)
   1.0522e-06 prot_P22392 [extracellular] + pmet_HMR_4670_REV [cytosol] -> ADP [cytosol] + dCTP [cytosol]
   Genes: NME2

196. (No1)
   deoxycytidine [cytosol] + H2O [cytosol] + 3.7639e-07 prot_P32320 [extracellular] -> deoxyuridine [cytosol] + NH3 [cytosol]
   Genes: CDA

197. (No1)
   deoxyuridine [cytosol] + dGTP [cytosol] + 5.2411e-05 prot_P04183 [extracellular] -> dGDP [cytosol] + dUMP [cytosol] + H+ [cytosol]
   Genes: TK1

198. (arm)
   dUMP + H2O -> pmet_HMR_4642  (cytosol)
   Genes: NT5C or NT5M

199. (No1)
   2.8607e-07 prot_Q8TCD5 [extracellular] + pmet_HMR_4642 [cytosol] -> deoxyuridine [cytosol] + Pi [cytosol]
   Genes: NT5C

200. (No2)
   2.8607e-07 prot_Q9NPB1 [extracellular] + pmet_HMR_4642 [cytosol] -> deoxyuridine [cytosol] + Pi [cytosol]
   Genes: NT5M

201. (No1)
   5,10-methylene-THF [cytosol] + dUMP [cytosol] + 5.787e-06 prot_P04818 [extracellular] -> dihydrofolate [cytosol] + dTMP [cytosol]
   Genes: TYMS

202. (reversible) (No1)
   dihydrofolate [cytosol] + dTMP [cytosol] + 5.787e-06 prot_P04818 [extracellular] -> 5,10-methylene-THF [cytosol] + dUMP [cytosol]
   Genes: TYMS

203. (arm)
   dTMP + H2O -> pmet_HMR_4056  (cytosol)
   Genes: NT5C2 or NT5C3A or NT5C or NT5E or NT5C3B or RBAK or NT5M

204. (No1)
   9.6117e-07 prot_P49902 [extracellular] + pmet_HMR_4056 [cytosol] -> Pi [cytosol] + thymidine [cytosol]
   Genes: NT5C2

205. (reversible) (arm)
   Pi + thymidine -> pmet_HMR_4485_REV  (cytosol)
   Genes: TYMP or PNP

206. (reversible) (No1)
   3.3875e-05 prot_P19971 [extracellular] + pmet_HMR_4485_REV [cytosol] -> 2-deoxy-D-ribose-1-phosphate [cytosol] + thymine [cytosol]
   Genes: TYMP

207. (arm)
   2-deoxy-D-ribose-1-phosphate + thymine -> pmet_HMR_4485  (cytosol)
   Genes: TYMP or PNP

208. (No1)
   3.3875e-05 prot_P19971 [extracellular] + pmet_HMR_4485 [cytosol] -> Pi [cytosol] + thymidine [cytosol]
   Genes: TYMP

209. (No2)
   2.5253e-06 prot_P00491 [extracellular] + pmet_HMR_4485 [cytosol] -> Pi [cytosol] + thymidine [cytosol]
   Genes: PNP

210. (No1)
   H+ [cytosol] + NADH [cytosol] + thymine [cytosol] + 0.00024958 prot_Q12882 [extracellular] -> dihydrothymine [cytosol] + NAD+ [cytosol]
   Genes: DPYD

211. (No1)
   H+ [cytosol] + NADPH [cytosol] + thymine [cytosol] + 0.00024958 prot_Q12882 [extracellular] -> dihydrothymine [cytosol] + NADP+ [cytosol]
   Genes: DPYD

212. (reversible) (No2)
   2.5253e-06 prot_P00491 [extracellular] + pmet_HMR_4485_REV [cytosol] -> 2-deoxy-D-ribose-1-phosphate [cytosol] + thymine [cytosol]
   Genes: PNP

213. (No2)
   9.6117e-07 prot_Q9H0P0 [extracellular] + pmet_HMR_4056 [cytosol] -> Pi [cytosol] + thymidine [cytosol]
   Genes: NT5C3A

214. (No3)
   4.5687e-05 prot_Q8TCD5 [extracellular] + pmet_HMR_4056 [cytosol] -> Pi [cytosol] + thymidine [cytosol]
   Genes: NT5C

215. (No4)
   9.6117e-07 prot_P21589 [extracellular] + pmet_HMR_4056 [cytosol] -> Pi [cytosol] + thymidine [cytosol]
   Genes: NT5E

216. (No5)
   9.6117e-07 prot_Q969T7 [extracellular] + pmet_HMR_4056 [cytosol] -> Pi [cytosol] + thymidine [cytosol]
   Genes: NT5C3B

217. (No6)
   9.6117e-07 prot_Q9NYW8 [extracellular] + pmet_HMR_4056 [cytosol] -> Pi [cytosol] + thymidine [cytosol]
   Genes: RBAK

218. (No7)
   4.5687e-05 prot_Q9NPB1 [extracellular] + pmet_HMR_4056 [cytosol] -> Pi [cytosol] + thymidine [cytosol]
   Genes: NT5M

219. (reversible) (No1)
   ATP [cytosol] + dTMP [cytosol] + 9.2593e-05 prot_P23919 [extracellular] -> ADP [cytosol] + dTDP [cytosol]
   Genes: DTYMK

220. (No1)
   ADP [cytosol] + dTDP [cytosol] + 5.787e-05 prot_P23919 [extracellular] -> ATP [cytosol] + dTMP [cytosol]
   Genes: DTYMK

221. (No1)
   dTDP [cytosol] + H+ [cytosol] + PEP [cytosol] + 2.3501e-07 prot_P14618 [extracellular] -> dTTP [cytosol] + pyruvate [cytosol]
   Genes: PKM

222. (arm)
   dADP + dTTP -> pmet_HMR_6614  (cytosol)
   Genes: NME1-NME2 or NME3 or NME4 or NME5 or NME7 or NME6 or NME1 or NME2

223. (No1)
   1.9841e-07 prot_Q13232 [extracellular] + pmet_HMR_6614 [cytosol] -> dATP [cytosol] + dTDP [cytosol]
   Genes: NME3

224. (reversible) (arm)
   dATP + dTDP -> pmet_HMR_6614_REV  (cytosol)
   Genes: NME1-NME2 or NME3 or NME4 or NME5 or NME7 or NME6 or NME1 or NME2

225. (reversible) (No1)
   2.0886e-05 prot_Q13232 [extracellular] + pmet_HMR_6614_REV [cytosol] -> dADP [cytosol] + dTTP [cytosol]
   Genes: NME3

226. (arm)
   ADP + dTTP -> pmet_HMR_4635  (cytosol)
   Genes: NME1-NME2 or NME3 or NME4 or NME5 or NME7 or NME6 or NME1 or NME2

227. (No1)
   1.9841e-07 prot_Q13232 [extracellular] + pmet_HMR_4635 [cytosol] -> ATP [cytosol] + dTDP [cytosol]
   Genes: NME3

228. (reversible) (arm)
   ATP + dTDP -> pmet_HMR_4635_REV  (cytosol)
   Genes: NME1-NME2 or NME3 or NME4 or NME5 or NME7 or NME6 or NME1 or NME2

229. (reversible) (No1)
   2.0886e-05 prot_Q13232 [extracellular] + pmet_HMR_4635_REV [cytosol] -> ADP [cytosol] + dTTP [cytosol]
   Genes: NME3

230. (reversible) (No1)
   dTTP [cytosol] + pyruvate [cytosol] + 2.3501e-07 prot_P14618 [extracellular] -> dTDP [cytosol] + H+ [cytosol] + PEP [cytosol]
   Genes: PKM

231. (No1)
   H+ [cytosol] + PEP [cytosol] + UDP [cytosol] + 2.3501e-07 prot_P14618 [extracellular] -> pyruvate [cytosol] + UTP [cytosol]
   Genes: PKM

232. (reversible) (No2)
   2.0886e-05 prot_O00746 [extracellular] + pmet_HMR_4635_REV [cytosol] -> ADP [cytosol] + dTTP [cytosol]
   Genes: NME4

233. (reversible) (No3)
   2.0886e-05 prot_P56597 [extracellular] + pmet_HMR_4635_REV [cytosol] -> ADP [cytosol] + dTTP [cytosol]
   Genes: NME5

234. (reversible) (No4)
   2.0886e-05 prot_Q9Y5B8 [extracellular] + pmet_HMR_4635_REV [cytosol] -> ADP [cytosol] + dTTP [cytosol]
   Genes: NME7

235. (reversible) (No5)
   2.0886e-05 prot_O75414 [extracellular] + pmet_HMR_4635_REV [cytosol] -> ADP [cytosol] + dTTP [cytosol]
   Genes: NME6

236. (reversible) (No6)
   2.0886e-05 prot_P15531 [extracellular] + pmet_HMR_4635_REV [cytosol] -> ADP [cytosol] + dTTP [cytosol]
   Genes: NME1

237. (reversible) (No7)
   2.0886e-05 prot_P22392 [extracellular] + pmet_HMR_4635_REV [cytosol] -> ADP [cytosol] + dTTP [cytosol]
   Genes: NME2

238. (No2)
   1.9841e-07 prot_O00746 [extracellular] + pmet_HMR_4635 [cytosol] -> ATP [cytosol] + dTDP [cytosol]
   Genes: NME4

239. (No3)
   1.9841e-07 prot_P56597 [extracellular] + pmet_HMR_4635 [cytosol] -> ATP [cytosol] + dTDP [cytosol]
   Genes: NME5

240. (No4)
   1.9841e-07 prot_Q9Y5B8 [extracellular] + pmet_HMR_4635 [cytosol] -> ATP [cytosol] + dTDP [cytosol]
   Genes: NME7

241. (No5)
   1.9841e-07 prot_O75414 [extracellular] + pmet_HMR_4635 [cytosol] -> ATP [cytosol] + dTDP [cytosol]
   Genes: NME6

242. (No6)
   1.9841e-07 prot_P15531 [extracellular] + pmet_HMR_4635 [cytosol] -> ATP [cytosol] + dTDP [cytosol]
   Genes: NME1

243. (No7)
   1.9841e-07 prot_P22392 [extracellular] + pmet_HMR_4635 [cytosol] -> ATP [cytosol] + dTDP [cytosol]
   Genes: NME2

244. (reversible) (No2)
   2.0886e-05 prot_O00746 [extracellular] + pmet_HMR_6614_REV [cytosol] -> dADP [cytosol] + dTTP [cytosol]
   Genes: NME4

245. (reversible) (No3)
   2.0886e-05 prot_P56597 [extracellular] + pmet_HMR_6614_REV [cytosol] -> dADP [cytosol] + dTTP [cytosol]
   Genes: NME5

246. (reversible) (No4)
   2.0886e-05 prot_Q9Y5B8 [extracellular] + pmet_HMR_6614_REV [cytosol] -> dADP [cytosol] + dTTP [cytosol]
   Genes: NME7

247. (reversible) (No5)
   2.0886e-05 prot_O75414 [extracellular] + pmet_HMR_6614_REV [cytosol] -> dADP [cytosol] + dTTP [cytosol]
   Genes: NME6

248. (reversible) (No6)
   2.0886e-05 prot_P15531 [extracellular] + pmet_HMR_6614_REV [cytosol] -> dADP [cytosol] + dTTP [cytosol]
   Genes: NME1

249. (reversible) (No7)
   2.0886e-05 prot_P22392 [extracellular] + pmet_HMR_6614_REV [cytosol] -> dADP [cytosol] + dTTP [cytosol]
   Genes: NME2

250. (No2)
   1.9841e-07 prot_O00746 [extracellular] + pmet_HMR_6614 [cytosol] -> dATP [cytosol] + dTDP [cytosol]
   Genes: NME4

251. (No3)
   1.9841e-07 prot_P56597 [extracellular] + pmet_HMR_6614 [cytosol] -> dATP [cytosol] + dTDP [cytosol]
   Genes: NME5

252. (No4)
   1.9841e-07 prot_Q9Y5B8 [extracellular] + pmet_HMR_6614 [cytosol] -> dATP [cytosol] + dTDP [cytosol]
   Genes: NME7

253. (No5)
   1.9841e-07 prot_O75414 [extracellular] + pmet_HMR_6614 [cytosol] -> dATP [cytosol] + dTDP [cytosol]
   Genes: NME6

254. (No6)
   1.9841e-07 prot_P15531 [extracellular] + pmet_HMR_6614 [cytosol] -> dATP [cytosol] + dTDP [cytosol]
   Genes: NME1

255. (No7)
   1.9841e-07 prot_P22392 [extracellular] + pmet_HMR_6614 [cytosol] -> dATP [cytosol] + dTDP [cytosol]
   Genes: NME2

256. (No2)
   9.6117e-07 prot_Q9H0P0 [extracellular] + pmet_HMR_4510 [cytosol] -> deoxycytidine [cytosol] + Pi [cytosol]
   Genes: NT5C3A

257. (No3)
   2.8607e-07 prot_Q8TCD5 [extracellular] + pmet_HMR_4510 [cytosol] -> deoxycytidine [cytosol] + Pi [cytosol]
   Genes: NT5C

258. (No4)
   9.6117e-07 prot_P21589 [extracellular] + pmet_HMR_4510 [cytosol] -> deoxycytidine [cytosol] + Pi [cytosol]
   Genes: NT5E

259. (No5)
   9.6117e-07 prot_Q969T7 [extracellular] + pmet_HMR_4510 [cytosol] -> deoxycytidine [cytosol] + Pi [cytosol]
   Genes: NT5C3B

260. (No6)
   2.8607e-07 prot_Q9NYW8 [extracellular] + pmet_HMR_4510 [cytosol] -> deoxycytidine [cytosol] + Pi [cytosol]
   Genes: RBAK

261. (No7)
   2.8607e-07 prot_Q9NPB1 [extracellular] + pmet_HMR_4510 [cytosol] -> deoxycytidine [cytosol] + Pi [cytosol]
   Genes: NT5M

262. (No2)
   1.9841e-07 prot_O00746 [extracellular] + pmet_HMR_4670 [cytosol] -> ATP [cytosol] + dCDP [cytosol]
   Genes: NME4

263. (No3)
   1.9841e-07 prot_P56597 [extracellular] + pmet_HMR_4670 [cytosol] -> ATP [cytosol] + dCDP [cytosol]
   Genes: NME5

264. (No4)
   1.9841e-07 prot_Q9Y5B8 [extracellular] + pmet_HMR_4670 [cytosol] -> ATP [cytosol] + dCDP [cytosol]
   Genes: NME7

265. (No5)
   1.9841e-07 prot_O75414 [extracellular] + pmet_HMR_4670 [cytosol] -> ATP [cytosol] + dCDP [cytosol]
   Genes: NME6

266. (No6)
   1.9841e-07 prot_P15531 [extracellular] + pmet_HMR_4670 [cytosol] -> ATP [cytosol] + dCDP [cytosol]
   Genes: NME1

267. (No7)
   1.9841e-07 prot_P22392 [extracellular] + pmet_HMR_4670 [cytosol] -> ATP [cytosol] + dCDP [cytosol]
   Genes: NME2

268. (arm)
   dADP + dTTP -> pmet_HMR_6615  (mitochondria)
   Genes: NME1-NME2 or NME3 or NME4 or NME5 or NME7 or NME6 or NME1 or NME2

269. (No1)
   1.9841e-07 prot_Q13232 [extracellular] + pmet_HMR_6615 [mitochondria] -> dATP [mitochondria] + dTDP [mitochondria]
   Genes: NME3

270. (reversible) (arm)
   dATP + dTDP -> pmet_HMR_6615_REV  (mitochondria)
   Genes: NME1-NME2 or NME3 or NME4 or NME5 or NME7 or NME6 or NME1 or NME2

271. (reversible) (No1)
   2.0886e-05 prot_Q13232 [extracellular] + pmet_HMR_6615_REV [mitochondria] -> dADP [mitochondria] + dTTP [mitochondria]
   Genes: NME3

272. (No1)
   dADP [mitochondria] + dTDP [mitochondria] + 5.787e-05 prot_P23919 [extracellular] -> dATP [mitochondria] + dTMP [mitochondria]
   Genes: DTYMK

273. (reversible) (No1)
   dATP [mitochondria] + dTMP [mitochondria] + 9.2593e-05 prot_P23919 [extracellular] -> dADP [mitochondria] + dTDP [mitochondria]
   Genes: DTYMK

274. (arm)
   dTMP + H2O -> pmet_HMR_4484  (mitochondria)
   Genes: NT5C2 or NT5C3A or NT5C or NT5E or NT5C3B or RBAK or NT5M

275. (No1)
   9.6117e-07 prot_P49902 [extracellular] + pmet_HMR_4484 [mitochondria] -> Pi [mitochondria] + thymidine [mitochondria]
   Genes: NT5C2

276. (No2)
   9.6117e-07 prot_Q9H0P0 [extracellular] + pmet_HMR_4484 [mitochondria] -> Pi [mitochondria] + thymidine [mitochondria]
   Genes: NT5C3A

277. (No3)
   4.5687e-05 prot_Q8TCD5 [extracellular] + pmet_HMR_4484 [mitochondria] -> Pi [mitochondria] + thymidine [mitochondria]
   Genes: NT5C

278. (No4)
   9.6117e-07 prot_P21589 [extracellular] + pmet_HMR_4484 [mitochondria] -> Pi [mitochondria] + thymidine [mitochondria]
   Genes: NT5E

279. (No5)
   9.6117e-07 prot_Q969T7 [extracellular] + pmet_HMR_4484 [mitochondria] -> Pi [mitochondria] + thymidine [mitochondria]
   Genes: NT5C3B

280. (No6)
   9.6117e-07 prot_Q9NYW8 [extracellular] + pmet_HMR_4484 [mitochondria] -> Pi [mitochondria] + thymidine [mitochondria]
   Genes: RBAK

281. (No7)
   4.5687e-05 prot_Q9NPB1 [extracellular] + pmet_HMR_4484 [mitochondria] -> Pi [mitochondria] + thymidine [mitochondria]
   Genes: NT5M

282. DTMP Kinase in Mitochondria (No1)
   ATP [mitochondria] + dTMP [mitochondria] + 9.2593e-05 prot_P23919 [extracellular] -> ADP [mitochondria] + dTDP [mitochondria]
   Genes: DTYMK

283. (reversible) (No2)
   2.0886e-05 prot_O00746 [extracellular] + pmet_HMR_6615_REV [mitochondria] -> dADP [mitochondria] + dTTP [mitochondria]
   Genes: NME4

284. (reversible) (No3)
   2.0886e-05 prot_P56597 [extracellular] + pmet_HMR_6615_REV [mitochondria] -> dADP [mitochondria] + dTTP [mitochondria]
   Genes: NME5

285. (reversible) (No4)
   2.0886e-05 prot_Q9Y5B8 [extracellular] + pmet_HMR_6615_REV [mitochondria] -> dADP [mitochondria] + dTTP [mitochondria]
   Genes: NME7

286. (reversible) (No5)
   2.0886e-05 prot_O75414 [extracellular] + pmet_HMR_6615_REV [mitochondria] -> dADP [mitochondria] + dTTP [mitochondria]
   Genes: NME6

287. (reversible) (No6)
   2.0886e-05 prot_P15531 [extracellular] + pmet_HMR_6615_REV [mitochondria] -> dADP [mitochondria] + dTTP [mitochondria]
   Genes: NME1

288. (reversible) (No7)
   2.0886e-05 prot_P22392 [extracellular] + pmet_HMR_6615_REV [mitochondria] -> dADP [mitochondria] + dTTP [mitochondria]
   Genes: NME2

289. (No2)
   1.9841e-07 prot_O00746 [extracellular] + pmet_HMR_6615 [mitochondria] -> dATP [mitochondria] + dTDP [mitochondria]
   Genes: NME4

290. (No3)
   1.9841e-07 prot_P56597 [extracellular] + pmet_HMR_6615 [mitochondria] -> dATP [mitochondria] + dTDP [mitochondria]
   Genes: NME5

291. (No4)
   1.9841e-07 prot_Q9Y5B8 [extracellular] + pmet_HMR_6615 [mitochondria] -> dATP [mitochondria] + dTDP [mitochondria]
   Genes: NME7

292. (No5)
   1.9841e-07 prot_O75414 [extracellular] + pmet_HMR_6615 [mitochondria] -> dATP [mitochondria] + dTDP [mitochondria]
   Genes: NME6

293. (No6)
   1.9841e-07 prot_P15531 [extracellular] + pmet_HMR_6615 [mitochondria] -> dATP [mitochondria] + dTDP [mitochondria]
   Genes: NME1

294. (No7)
   1.9841e-07 prot_P22392 [extracellular] + pmet_HMR_6615 [mitochondria] -> dATP [mitochondria] + dTDP [mitochondria]
   Genes: NME2

295. (arm)
   dADP + dTTP -> pmet_HMR_6616  (nucleus)
   Genes: NME1-NME2 or NME3 or NME4 or NME5 or NME7 or NME6 or NME1 or NME2

296. (No1)
   1.9841e-07 prot_Q13232 [extracellular] + pmet_HMR_6616 [nucleus] -> dATP [nucleus] + dTDP [nucleus]
   Genes: NME3

297. (reversible) (arm)
   dATP + dTDP -> pmet_HMR_6616_REV  (nucleus)
   Genes: NME1-NME2 or NME3 or NME4 or NME5 or NME7 or NME6 or NME1 or NME2

298. (reversible) (No1)
   2.0886e-05 prot_Q13232 [extracellular] + pmet_HMR_6616_REV [nucleus] -> dADP [nucleus] + dTTP [nucleus]
   Genes: NME3

299. (reversible) (No2)
   2.0886e-05 prot_O00746 [extracellular] + pmet_HMR_6616_REV [nucleus] -> dADP [nucleus] + dTTP [nucleus]
   Genes: NME4

300. (reversible) (No3)
   2.0886e-05 prot_P56597 [extracellular] + pmet_HMR_6616_REV [nucleus] -> dADP [nucleus] + dTTP [nucleus]
   Genes: NME5

301. (reversible) (No4)
   2.0886e-05 prot_Q9Y5B8 [extracellular] + pmet_HMR_6616_REV [nucleus] -> dADP [nucleus] + dTTP [nucleus]
   Genes: NME7

302. (reversible) (No5)
   2.0886e-05 prot_O75414 [extracellular] + pmet_HMR_6616_REV [nucleus] -> dADP [nucleus] + dTTP [nucleus]
   Genes: NME6

303. (reversible) (No6)
   2.0886e-05 prot_P15531 [extracellular] + pmet_HMR_6616_REV [nucleus] -> dADP [nucleus] + dTTP [nucleus]
   Genes: NME1

304. (reversible) (No7)
   2.0886e-05 prot_P22392 [extracellular] + pmet_HMR_6616_REV [nucleus] -> dADP [nucleus] + dTTP [nucleus]
   Genes: NME2

305. (No2)
   1.9841e-07 prot_O00746 [extracellular] + pmet_HMR_6616 [nucleus] -> dATP [nucleus] + dTDP [nucleus]
   Genes: NME4

306. (No3)
   1.9841e-07 prot_P56597 [extracellular] + pmet_HMR_6616 [nucleus] -> dATP [nucleus] + dTDP [nucleus]
   Genes: NME5

307. (No4)
   1.9841e-07 prot_Q9Y5B8 [extracellular] + pmet_HMR_6616 [nucleus] -> dATP [nucleus] + dTDP [nucleus]
   Genes: NME7

308. (No5)
   1.9841e-07 prot_O75414 [extracellular] + pmet_HMR_6616 [nucleus] -> dATP [nucleus] + dTDP [nucleus]
   Genes: NME6

309. (No6)
   1.9841e-07 prot_P15531 [extracellular] + pmet_HMR_6616 [nucleus] -> dATP [nucleus] + dTDP [nucleus]
   Genes: NME1

310. (No7)
   1.9841e-07 prot_P22392 [extracellular] + pmet_HMR_6616 [nucleus] -> dATP [nucleus] + dTDP [nucleus]
   Genes: NME2

311. 2-Deoxyguanosine 5-Triphosphate Pyrophosphohydrolase (No1)
   H2O + dGTP + 4.2735e-07 prot_Q9BY32 -> H+ + PPi + dGMP  (extracellular)
   Genes: ITPA

312. 2-Deoxyguanosine 5-Triphosphate Pyrophosphohydrolase (reversible) (No1)
   H+ + PPi + dGMP + 4.2735e-07 prot_Q9BY32 -> H2O + dGTP  (extracellular)
   Genes: ITPA

313. DTDP Diphosphohydrolase (No1)
   H2O + dTDP + 2.0949e-07 prot_P49961 -> H+ + Pi + dTMP  (extracellular)
   Genes: ENTPD1

314. DTDP Diphosphohydrolase (reversible) (No1)
   H+ + Pi + dTMP + 2.0949e-07 prot_P49961 -> H2O + dTDP  (extracellular)
   Genes: ENTPD1

315. DTTP Nucleotidohydrolase (reversible) (No1)
   H+ + Pi + dTDP + 2.0949e-07 prot_P49961 -> H2O + dTTP  (extracellular)
   Genes: ENTPD1

316. DTTP Nucleotidohydrolase (No1)
   H2O + dTTP + 9.7775e-08 prot_P49961 -> H+ + Pi + dTDP  (extracellular)
   Genes: ENTPD1

Subsystem: Pyrimidine metabolism